Sulfur metabolism in Escherichia sp. 1_1_43
Subsystem of AGORA 1.03 Escherichia sp. 1_1_43, a genome-scale metabolic model of Escherichia sp. 1_1_43. It holds 6 reactions and 6 genes.

reaction | equation | compartment | EC | gene rule | PMID
APSRmq: Adenosine phosphosulfate reductase (Menaquinol) | Menaquinol 8 + Phosphoadenosine phosphosulfate => 2 proton + Menaquinone 8 + adenosine 3,5-bismonophosphate(4-) + Sulfite | cytosol | - | 457400.3.peg.750 | -
FXXRDO: Sulfite reductase (ferredoxin) | 3 Oxidized ferredoxin + 3 Water + Hydrogen sulfide <=> 3 Reduced ferredoxin + 2 proton + Sulfite | cytosol | - | 457400.3.peg.751 and 457400.3.peg.752 | -
THSFST: Thiosulfate Sulfurtransferase | hydrogen cyanide + thiosulfate(2-) <=> proton + Sulfite + thiocyanate | cytosol | - | 457400.3.peg.1472 | -
SADT2: Sulfate adenyltransferase | ATP + GTP + Water + sulfate => 5-adenylyl sulfate(2-) + GDP + hydrogenphosphate + Diphosphate | cytosol | 2.7.7.4 | 457400.3.peg.732 and 457400.3.peg.733 | -
PAAMOR: AMP,sulfite:thioredoxin-disulfide oxidoreductase(adenosine-5-phosphosulfate-forming) | Water + Phosphoadenosine phosphosulfate + Reduced thioredoxin => AMP + 2 proton + hydrogenphosphate + Sulfite + Oxidized thioredoxin | cytosol | - | 457400.3.peg.750 | -
TRDRr: Thioredoxin reductase (EC 1.8.1.9) | proton + Nicotinamide adenine dinucleotide phosphate - reduced + Oxidized thioredoxin <=> Nicotinamide adenine dinucleotide phosphate + Reduced thioredoxin | cytosol | - | - | -